One subsystem of 2702.467 (emmamglass/bacterialvaginosis_interactions), a genome-scale metabolic model of Gardnerella vaginalis: 11 reactions and 8 genes.
The model file names no subsystems; reactions are grouped by the subsystem or pathway that their identifiers have in BiGG, VMH, KEGG or MetaCyc, so a group may be only a fragment of its pathway.
Identifiers like gvh:HMPREF9231_0861 are KEGG genes, often of other species, which seem to stand in for this genome's matching genes.

reaction | equation | compartment | EC | gene rule | PMID
HPROa | trans-4-Hydroxy-L-proline + NAD <-> 3-Hydroxy-L-1-pyrroline-5-carboxylate + NADH + 2 H+ | cytosol | 1.5.1.2 | gvh:HMPREF9231_0861 | -
L-hydroxyproline dehydrogenase (NADP) | NADP + trans-4-Hydroxy-L-proline <-> NADPH + 2 H+ + 3-Hydroxy-L-1-pyrroline-5-carboxylate | cytosol | 1.5.1.2 | gvh:HMPREF9231_0861 | -
L-erythro-4-Hydroxyglutamate:2-oxoglutarate aminotransferase | (2S,4R)-2-amino-4-hydroxypentanedioate + 2-Oxoglutarate <-> (2R)-2-hydroxy-4-oxopentanedioate + L-Glutamate | cytosol | 2.6.1.1, 2.6.1.23 | gvg:HMPREF0421_20325 | -
ATP-L-glutamate 5-phosphotransferase | ATP + L-Glutamate <-> L-Glutamyl 5-phosphate + ADP | cytosol | 2.7.2.11 | gvh:HMPREF9231_1231 | -
Glutamate-5-Semialdehyde Dehydrogenase, Glyoxysome | NADPH + H+ + L-Glutamyl 5-phosphate -> L-Glutamate5-semialdehyde + NADP + Phosphate | cytosol | 1.2.1.41 | gvg:HMPREF0421_20864 | -
Amino-Acid N-Acetyltransferase | Acetyl-CoA + L-Glutamate -> N-Acetyl-L-glutamate + CoA + H+ | cytosol | 2.3.1.1 | cig:E7741_00380 | -
4-Guanidinobutanamide amidohydrolase | 4-Guanidinobutanamide + H2O -> 4-Guanidinobutanoate + NH3 | cytosol | 3.5.1.4 | lagg:B0E33_10030 | -
L-Ornithine Ammonia-Lyase (Cyclizing; L-Proline-Forming) | Ornithine -> L-Proline + NH3 | cytosol | 4.3.1.12 | car:cauri_1343 | -
1-pyrroline-5-carboxylate reductase | L-Proline + NADP <-> 1-Pyrroline-5-carboxylate + NADPH + 2 H+ | cytosol | 1.5.1.2 | gvh:HMPREF9231_0861 | -
1-pyrroline-5-carboxylate reductase | NAD + L-Proline <-> NADH + 2 H+ + 1-Pyrroline-5-carboxylate | cytosol | 1.5.1.2 | gvh:HMPREF9231_0861 | -
Proline Racemase | L-Proline -> D-Proline | cytosol | 5.1.1.4 | hdi:HDIA_0807 | -

Subsystem: Arginine and proline metabolism